One subsystem of GCA_030296915.1 (dienerlab/2026_strain_course), a genome-scale metabolic model of an organism or community that the file does not name: 20 reactions and 7 genes.

reaction | equation | compartment | EC | gene rule | PMID
Succinyl-CoA:L-homoserine O-succinyltransferase | Succinyl-CoA + L-Homoserine -> CoA + O-Succinyl-L-homoserine | cytosol | 2.3.1.46 | AP028031_1_2118 | -
O-Succinyl-L-homoserine succinate-lyase (adding cysteine) | H+ + Succinate + Cystathionine <-> L-Cysteine + O-Succinyl-L-homoserine | cytosol | 2.5.1.48 | AP028031_1_1097 or AP028031_1_144 or AP028031_1_1539 | -
L-Cysteine hydrogen-sulfide-lyase (deaminating; pyruvate-forming) | H2O + L-Cysteine -> H+ + Pyruvate + NH3 + H2S | cytosol | 4.4.1.1 | AP028031_1_1097 or AP028031_1_1370 or AP028031_1_144 or AP028031_1_1539 | -
L-Cystine L-Cysteine-lyase (deaminating) | H2O + L-Cystine <-> Pyruvate + NH3 + Thiocysteine | cytosol | 4.4.1.1 | AP028031_1_1097 or AP028031_1_1370 or AP028031_1_144 or AP028031_1_1539 | -
O4-succinyl-L-homoserine:hydrogen sulfide S-(3-amino-3-carboxypropyl)transferase | H2S + O-Succinyl-L-homoserine <-> Succinate + Homocysteine | cytosol | 2.5.1.48 | AP028031_1_1097 or AP028031_1_144 or AP028031_1_1539 | -
O4-succinyl-L-homoserine:L-selenocysteine Se-(3-amino-3-carboxypropyl)transferase | Selenocysteine + O-Succinylhomoserine <-> H+ + Succinate + Selenocystathionine | cytosol | 2.5.1.48 | AP028031_1_1097 or AP028031_1_144 or AP028031_1_1539 | -
O-Succinyl-L-homoserine succinate-lyase (adding cysteine) | L-Cysteine + O-Succinyl-L-homoserine <-> H+ + Succinate + (2R)-2-azaniumyl-4-{[(2R)-2-azaniumyl-2-carboxylatoethyl]sulfanyl}butanoate | cytosol | 2.5.1.48 | AP028031_1_1097 or AP028031_1_144 or AP028031_1_1539 | -
L-cystathionine L-homocysteine-lyase (deaminating; pyruvate-forming) | H2O + (2R)-2-azaniumyl-4-{[(2R)-2-azaniumyl-2-carboxylatoethyl]sulfanyl}butanoate -> Pyruvate + NH3 + Homocysteine | cytosol | 4.4.1.13 | AP028031_1_1097 or AP028031_1_1370 or AP028031_1_144 or AP028031_1_1539 | -
5-Methyltetrahydrofolate:L-homocysteine S-methyltransferase | Homocysteine + 5-Methyltetrahydrofolate -> L-Methionine + Tetrahydrofolate | cytosol | 2.1.1.13 | AP028031_1_789 | -
5-Methyltetrahydropteroyltri-L-glutamate:L-homocysteine S-methyltransferase | Homocysteine + 5-Methyltetrahydropteroyltri-L-glutamate -> L-Methionine + Tetrahydropteroyltri-L-glutamate | cytosol | 2.1.1.14 | AP028031_1_1433 | -
5-methyltetrahydropteroyltri-L-glutamate:L-selenohomocysteine Se-methyltransferase | 5-Methyltetrahydropteroyltri-L-glutamate + Selenohomocysteine <-> Tetrahydropteroyltri-L-glutamate + Selenomethionine | cytosol | 2.1.1.14 | AP028031_1_1433 or AP028031_1_789 | -
Selenocystathionine L-homocysteine-lyase (deaminating) | H2O + Selenocystathionine -> Pyruvate + NH3 + Selenohomocysteine | cytosol | 4.4.1.13 | AP028031_1_1097 or AP028031_1_1370 or AP028031_1_144 or AP028031_1_1539 | -
O-Acetylhomoserine succinate-lyase (adding cysteine) | Selenocysteine + O-Acetylhomoserine <-> H+ + Acetate + Selenocystathionine | cytosol | 2.5.1.48 | AP028031_1_1097 or AP028031_1_144 or AP028031_1_1539 | -
O-Acetyl-L-homoserine succinate-lyase (adding cysteine) | O-Acetyl-L-homoserine + L-Cysteine <-> H+ + Acetate + Cystathionine | cytosol | 2.5.1.48 | AP028031_1_1097 or AP028031_1_144 or AP028031_1_1539 | -
Cystathionine L-homocysteine-lyase (deaminating) | H2O + Cystathionine -> Pyruvate + NH3 + Homocysteine | cytosol | 4.4.1.13 | AP028031_1_1097 or AP028031_1_1370 or AP028031_1_144 or AP028031_1_1539 | -
O-phosphorylhomoserine:selenocysteine Se-(3-amino-3-carboxypropyl)transferase | Selenocysteine + O-Phosphorylhomoserine <-> Phosphate + H+ + Selenocystathionine | cytosol | 2.5.1.48 | AP028031_1_1097 or AP028031_1_144 or AP028031_1_1539 | -
O-succinylhomoserine lyase (methanethiol) | MTTL + O-Succinyl-L-homoserine -> H+ + L-Methionine + Succinate | cytosol | 2.5.1.48 | AP028031_1_1097 or AP028031_1_144 or AP028031_1_1539 | -
S-Alkyl-L-cysteine alkylthiol-lyase (deaminating) | H2O + H+ + S-Alkyl-L-cysteine -> Pyruvate + NH3 + Alkyl thiol | cytosol | 4.4.1.13 | AP028031_1_1097 or AP028031_1_1370 or AP028031_1_144 or AP028031_1_1539 | -
RS-CH2-CH(NH3+)COO- thiol-lyase (deaminating) | H2O + H+ + S-Aryl-L-cysteine -> Pyruvate + NH3 + RSH | cytosol | 4.4.1.13 | AP028031_1_1097 or AP028031_1_1370 or AP028031_1_144 or AP028031_1_1539 | -
O-phosphorylhomoserine:selenocysteine Se-(3-amino-3-carboxypropyl)transferase | O-Phospho-L-homoserine + Selenocysteine -> Phosphate + Selenocystathionine | cytosol | 2.5.1.48 | AP028031_1_1097 or AP028031_1_144 or AP028031_1_1539 | -

Subsystem: L-methionine biosynthesis I